Valine, leucine and isoleucine degradation in an organism or community that the file does not name
Subsystem of MIT1002-GEM (C-CoMP-STC/GEM-mit1002), a genome-scale metabolic model of an organism or community that the file does not name. It holds 24 reactions and 22 genes.
The model file names no subsystems; reactions are grouped by the subsystem or pathway that their identifiers have in BiGG, VMH, KEGG or MetaCyc, so a group may be only a fragment of its pathway.

1. (2S,3S)-3-hydroxy-2-methylbutanoyl-CoA:NAD+ oxidoreductase (rxn02933_c0), EC 1.1.1.178, 1.1.1.35
   NAD + 2-methyl-3-hydroxy-butyryl-CoA <-> NADH + H+ + 2-Methylacetoacetyl-CoA  (cytosol)
   Genes: hsd17B10 and hbd22 and fadB and fadJ

2. acetyl-CoA:propanoyl-CoA 2-C-acetyltransferase (rxn00676_c0), EC 2.3.1.16, 2.3.1.9
   Acetyl-CoA + Propionyl-CoA <-> CoA + 2-Methylacetoacetyl-CoA  (cytosol)
   Genes: fadA and fadI and pcaF

3. 2-methylpropanoyl-CoA:enzyme N6-(dihydrolipoyl)lysine S-(2-methylpropanoyl)transferase (rxn01925_c0), EC 2.3.1.168
   Isobutyryl-CoA + Protein N6-(dihydrolipoyl)lysine <-> CoA + S-(2-Methylpropionyl)-dihydrolipoamide  (cytosol)
   Genes: dbt

4. rxn07431 (rxn07431_c0), EC 1.2.4.4
   2-Methyl-1-hydroxypropyl-TPP + Protein N6-(lipoyl)lysine <-> TPP + S-(2-Methylpropionyl)-dihydrolipoamide  (cytosol)
   Genes: bkdA2 and bkdA1

5. rxn07434 (rxn07434_c0), EC 1.2.4.4
   TPP + H+ + 3MOP -> CO2 + 2-Methyl-1-hydroxybutyl-TPP  (cytosol)
   Genes: bkdA2 and bkdA1

6. 3-methyl-2-oxobutanoate dehydrogenase, 2-Methyl-1-hydroxybutyl-ThPP transforming (rxn35550_c0), EC 1.2.4.4
   2-Methyl-1-hydroxybutyl-TPP + Protein N6-(lipoyl)lysine <-> TPP + S-(3-methylbutanoyl)-dihydrolipoamide  (cytosol)
   Genes: bkdA2 and bkdA1

7. 3-methyl-2-oxobutanoate dehydrogenase, 3-Methyl-1-hydroxybutyl-ThPP transforming (rxn35552_c0), EC 1.2.4.4
   3-Methyl-1-hydroxybutyl-TPP + Protein N6-(lipoyl)lysine <-> TPP + S-(3-Methylbutanoyl)-dihydrolipoamide  (cytosol)
   Genes: bkdA2 and bkdA1

8. rxn07430 (rxn07430_c0), EC 1.2.4.4
   TPP + H+ + 3-Methyl-2-oxobutanoate -> CO2 + 2-Methyl-1-hydroxypropyl-TPP  (cytosol)
   Genes: bkdA2 and bkdA1

9. rxn07432 (rxn07432_c0), EC 1.2.4.4
   TPP + H+ + 4MOP -> CO2 + 3-Methyl-1-hydroxybutyl-TPP  (cytosol)
   Genes: bkdA2 and bkdA1

10. 3-methylbutanoyl-CoA:enzyme N6-(dihydrolipoyl)lysine S-(3-methylbutanoyl)transferase (rxn02867_c0), EC 2.3.1.168
   Isovaleryl-CoA + Protein N6-(dihydrolipoyl)lysine <-> CoA + S-(3-Methylbutanoyl)-dihydrolipoamide  (cytosol)
   Genes: dbt

11. (S)-2-methylbutanoyl-CoA:enzyme N6-(dihydrolipoyl)lysine S-(2-methylbutanoyl)transferase (rxn02271_c0), EC 2.3.1.168
   2-Methylbutyryl-CoA + Protein N6-(dihydrolipoyl)lysine <-> CoA + S-(3-methylbutanoyl)-dihydrolipoamide  (cytosol)
   Genes: dbt

12. (S)-3-Hydroxy-3-methylglutaryl-CoA hydro-lyase (trans-3-methylglutaconyl-CoA-forming) (rxn01504_c0), EC 4.2.1.18
   HMG-CoA <-> H2O + 3-Methylglutaconyl-CoA  (cytosol)
   Genes: liuC

13. L-Isoleucine:2-oxoglutarate aminotransferase (rxn01575_c0), EC 2.6.1.42
   2-Oxoglutarate + L-Isoleucine <-> L-Glutamate + 3MOP  (cytosol)
   Genes: bcat

14. L-Valine:2-oxoglutarate aminotransferase (rxn00903_c0), EC 2.6.1.6, 2.6.1.42
   2-Oxoglutarate + L-Valine <-> L-Glutamate + 3-Methyl-2-oxobutanoate  (cytosol)
   Genes: bcat

15. L-Leucine:2-oxoglutarate aminotransferase (rxn00806_c0), EC 2.6.1.6, 2.6.1.67, 2.6.1.42
   2-Oxoglutarate + L-Leucine <-> L-Glutamate + 4MOP  (cytosol)
   Genes: bcat

16. L-leucine:NAD+ oxidoreductase(deaminating) (rxn00804_c0), EC 1.4.1.9
   H2O + NAD + L-Leucine <-> NADH + NH3 + H+ + 4MOP  (cytosol)
   Genes: glud1

17. L-Valine:NAD+ oxidoreductase(deaminating) (rxn01045_c0), EC 1.4.1.9, 1.4.1.23, 1.4.1.-
   H2O + NAD + L-Valine <-> NADH + NH3 + H+ + 3-Methyl-2-oxobutanoate  (cytosol)
   Genes: glud1

18. (S)-3-Hydroxyisobutyryl-CoA hydro-lyase (rxn02949_c0), EC 4.2.1.17
   H2O + Methacrylyl-CoA <-> (S)-3-Hydroxyisobutyryl-CoA  (cytosol)
   Genes: (fadB and fadA) or (fadJ and fadI) or crt or G_WP_014948837.1 or G_WP_049588954.1 or liuC or hibch or WP_049587152.1

19. (S)-3-Hydroxyisobutyryl-CoA hydrolase (rxn03433_c0), EC 3.1.2.4
   H2O + (S)-3-Hydroxyisobutyryl-CoA -> CoA + H+ + 3-Hydroxyisobutyrate  (cytosol)
   Genes: hibch

20. (2S,3S)-3-Hydroxy-2-methylbutanoyl-CoA hydro-liase (rxn02934_c0), EC 4.2.1.17
   2-methyl-3-hydroxy-butyryl-CoA <-> H2O + Tiglyl-CoA  (cytosol)
   Genes: (fadB and fadA) or (fadJ and fadI) or crt or G_WP_014948837.1 or G_WP_049588954.1 or liuC or hibch or WP_049587152.1

21. Branched-chain acyl-CoA dehydrogenase (rxn02270_c0), EC 1.3.99.12
   FADH2 + Tiglyl-CoA <-> FAD + H+ + 2-Methylbutyryl-CoA  (cytosol)
   Genes: acdA

22. 3-Methylbutanoyl-CoA:(acceptor) 2,3-oxidoreductase (rxn02866_c0), EC 1.3.99.10, 1.3.99.3, 1.3.8.4
   FADH2 + Dimethylacryloyl-CoA <-> FAD + H+ + Isovaleryl-CoA  (cytosol)
   Genes: gcdH

23. 3-Methylcrotonoyl-CoA:carbon-dioxide ligase (ADP-forming) (rxn02889_c0), EC 6.4.1.4
   ATP + H2CO3 + Dimethylacryloyl-CoA -> ADP + Phosphate + H+ + 3-Methylglutaconyl-CoA  (cytosol)
   Genes: mccc1 or accD6

24. Propanoyl-CoA:carbon-dioxide ligase (ADP-forming) (rxn01355_c0), EC 6.4.1.3
   ATP + Propionyl-CoA + H2CO3 -> ADP + Phosphate + H+ + D-methylmalonyl-CoA  (cytosol)
   Genes: accD6